76857.9 (emmamglass/PATHGENN): Arginine and proline metabolism
Organism: Fusobacterium polymorphum
18 reactions and 16 genes.
The model file names no subsystems; reactions are grouped by the subsystem or pathway that their identifiers have in BiGG, VMH, KEGG or MetaCyc, so a group may be only a fragment of its pathway.
The model names genes by KEGG entries, such as rgn:RGna_12855. These are probably homologs, not this organism's own genes.

reaction | equation | compartment | EC | gene rule | PMID
rxn28051_c: Carbamoyl-phosphate:L-ornithine carbamoyltransferase | Ornithine + Carbamoylphosphate => Citrulline + Phosphate + H+ | cytosol | 2.1.3.3 | rgn:RGna_12855 | -
rxn02090_c: Creatinine iminohydrolase | Creatinine + H2O + H+ <=> N-Methylhydantoin + NH3 | cytosol | 3.5.4.1, 3.5.4.21 | loki:Lokiarch_40350 | -
rxn38142_c: 4-Guanidinobutanamide amidohydrolase | 4-Guanidinobutanamide + H2O => 4-Guanidinobutanoate + NH3 | cytosol | 3.5.1.4 | vei:Veis_0353 or lagg:B0E33_10030 | -
rxn32253_c: L-erythro-4-Hydroxyglutamate:2-oxoglutarate aminotransferase | (2S,4R)-2-amino-4-hydroxypentanedioate + 2-Oxoglutarate <=> (2R)-2-hydroxy-4-oxopentanedioate + L-Glutamate | cytosol | 2.6.1.1, 2.6.1.23 | fhw:RN87_08730 | -
rxn31977_c: Ornithine Decarboxylase | Ornithine + H+ => Putrescine + CO2 | cytosol | 4.1.1.17 | nsh:GXM_10276 | -
rxn00855_c: Acetyl-Coa:Putrescine N-Acetyltransferase | Acetyl-CoA + Putrescine => N-Acetylputrescine + CoA + H+ | cytosol | 2.3.1.57 | hhw:NCTC503_00024 or fbu:UJ101_02675 | -
rxn01374_c: Creatinine amidohydrolase | Creatinine + H2O <=> Creatine | cytosol | 3.5.2.10 | crs:FQB35_12790 | -
rxn35318_c: Urea:carbon-dioxide ligase (ADP-forming) | Urea + ATP + H2CO3 <=> ADP + Phosphate + H+ + Allophanate | cytosol | 6.3.4.6 | htq:FRZ44_06530 | -
rxn00002_c: Urea-1-carboxylate amidohydrolase | Allophanate + H2O + 3 H+ => 2 CO2 + 2 NH3 | cytosol | 3.5.1.54 | rru:Rru_A1505 or ndp:E2C04_14660 | -
rxn33696_c: N4-Acetylaminobutanal:NAD+ oxidoreductase | N4-Acetylaminobutanal + H2O + NAD <=> 4-Acetamidobutanoate + NADH + 2 H+ | cytosol | 1.2.1.3 | fhw:RN87_05310 | -
rxn33132_c: 4-Aminobutyraldehyde:NAD+ oxidoreductase | 4-Aminobutanal + H2O + NADP <=> NADPH + 2 H+ + GABA | cytosol | 1.2.1.3 | fhw:RN87_05310 | -
rxn30209_c: 1-pyrroline dehydrogenase | H2O + NAD + 4-Aminobutanal <=> NADH + 2 H+ + GABA | cytosol | 1.2.1.-, 1.2.1.19, 1.2.1.3 | fhw:RN87_05310 | -
rxn38909_c: 1-pyrroline-5-carboxylate reductase | L-Proline + NADP <=> 1-Pyrroline-5-carboxylate + NADPH + 2 H+ | cytosol | 1.5.1.2 | fpla:A4U99_07255 | -
rxn38910_c: 1-pyrroline-5-carboxylate reductase | NAD + L-Proline <=> NADH + 2 H+ + 1-Pyrroline-5-carboxylate | cytosol | 1.5.1.2 | fpla:A4U99_07255 | -
rxn30397_c: HPROa | trans-4-Hydroxy-L-proline + NAD <=> 3-Hydroxy-L-1-pyrroline-5-carboxylate + NADH + 2 H+ | cytosol | 1.5.1.2 | fpla:A4U99_07255 | -
rxn30398_c: L-hydroxyproline dehydrogenase (NADP) | NADP + trans-4-Hydroxy-L-proline <=> NADPH + 2 H+ + 3-Hydroxy-L-1-pyrroline-5-carboxylate | cytosol | 1.5.1.2 | fpla:A4U99_07255 | -
rxn35371_c: ARGDC | L-Arginine + H+ <=> Agmatine + CO2 | cytosol | 4.1.1.19 | fhw:RN87_05530 | -
rxn00933_c: Proline Racemase | L-Proline => D-Proline | cytosol | 5.1.1.4 | apra:G3A50_21160 | -

Genes: rgn:RGna_12855, loki:Lokiarch_40350, vei:Veis_0353, lagg:B0E33_10030, fhw:RN87_08730, rru:Rru_A1505, ndp:E2C04_14660, nsh:GXM_10276, crs:FQB35_12790, htq:FRZ44_06530, fhw:RN87_05310, fpla:A4U99_07255, fhw:RN87_05530, apra:G3A50_21160, hhw:NCTC503_00024, fbu:UJ101_02675